One subsystem of 412419.20 (emmamglass/PATHGENN), a genome-scale metabolic model of Borrelia duttonii Ly: 3 reactions and 3 genes.
The model file names no subsystems; reactions are grouped by the subsystem or pathway that their identifiers have in BiGG, VMH, KEGG or MetaCyc, so a group may be only a fragment of its pathway.
Gene identifiers with a prefix, such as bdu:BDU_602, appear to be sequence matches in KEGG and can belong to other species.

reaction | equation | compartment | EC | gene rule | PMID
5,10-methylenetetrahydromethanopterin:glycine hydroxymethyltransferase | H4MPT + L-Serine <-> 5,10-Methylenetetrahydromethanopterin + H2O + Glycine | cytosol | 2.1.2.-, 2.1.2.1 | bdu:BDU_602 | -
Fructose-Bisphosphate Aldolase, Putative | Glycerone-phosphate + Glyceraldehyde3-phosphate <-> D-fructose-1,6-bisphosphate | cytosol | 4.1.2.13 | bdu:BDU_443 | -
Phosphofructokinase | ATP + D-fructose-6-phosphate <-> ADP + H+ + D-fructose-1,6-bisphosphate | cytosol | 2.7.1.11 | bdu:BDU_730 | -

Subsystem: Methane metabolism